AGORA2 Bacillus wiedmannii BAG2X1 2: Reactions with no subsystem
Organism: Bacillus wiedmannii BAG2X1 2
26 reactions and 56 genes.

- ADP [cytosol] + 4 H+ [extracellular space] + phosphate [cytosol] => ATP [cytosol] + H2O [cytosol] + 3 H+ [cytosol]. ATP synthase (four protons for one ATP) (EC 3.6.3.14), encoded by Bacillus_wiedmannii_BAG2X1_2__.RAST.CDS.264 and unknown gene and Bacillus_wiedmannii_BAG2X1_2__.RAST.CDS.266 and (Bacillus_wiedmannii_BAG2X1_2__.RAST.CDS.799 or Bacillus_wiedmannii_BAG2X1_2__.RAST.CDS.2310 or Bacillus_wiedmannii_BAG2X1_2__.RAST.CDS.4965 or Bacillus_wiedmannii_BAG2X1_2__.RAST.CDS.258) and unknown gene and Bacillus_wiedmannii_BAG2X1_2__.RAST.CDS.263 and Bacillus_wiedmannii_BAG2X1_2__.RAST.CDS.265 and unknown gene and Bacillus_wiedmannii_BAG2X1_2__.RAST.CDS.262.
- 2 H+ [cytosol] + 0.5 O2 [cytosol] + Ubiquinol-8 [cytosol] => H2O [cytosol] + 2 H+ [extracellular space] + Ubiquinone-8 [cytosol]. cytochrome oxidase bd (ubiquinol-8: 2 protons) (EC 1.10.3.14), encoded by 1053180.3.350_19.peg or 1053180.3.351_17.peg or 1053180.3.3919_19.peg or 1053180.3.3920_17.peg or 1053180.3.755_19.peg or 1053180.3.756_17.peg.
- 4 H+ [cytosol] + Menaquinol 7 [cytosol] + 0.5 O2 [cytosol] => H2O [cytosol] + 4 H+ [extracellular space] + Menaquinone 7 [cytosol]. menaquinol oxidase (7:2 protons) (EC 1.10.3.12), encoded by Bacillus_wiedmannii_BAG2X1_2__.RAST.CDS.5222 and Bacillus_wiedmannii_BAG2X1_2__.RAST.CDS.5220 and Bacillus_wiedmannii_BAG2X1_2__.RAST.CDS.5221 and Bacillus_wiedmannii_BAG2X1_2__.RAST.CDS.5223.
- 2 Ferricytochrome c [cytosol] + H+ [cytosol] + Menaquinol 7 [cytosol] <=> 2 Ferrocytochrome C [cytosol] + 3 H+ [extracellular space] + Menaquinone 7 [cytosol]. Cytochrome-c reductase (menaquinol 7: 3 protons) (EC 1.10.2.2), encoded by Bacillus_wiedmannii_BAG2X1_2__.RAST.CDS.4399 and Bacillus_wiedmannii_BAG2X1_2__.RAST.CDS.4398 and Bacillus_wiedmannii_BAG2X1_2__.RAST.CDS.4397.
- 2 Ferrocytochrome C + 2 H+ + 0.5 O2 => 2 Ferricytochrome c + H2O in the cytosol. cytochrome-c oxidase (2 protons) (EC 1.9.3.1), encoded by Bacillus_wiedmannii_BAG2X1_2__.RAST.CDS.1659 or Bacillus_wiedmannii_BAG2X1_2__.RAST.CDS.1662 or Bacillus_wiedmannii_BAG2X1_2__.RAST.CDS.1660 or Bacillus_wiedmannii_BAG2X1_2__.RAST.CDS.1661.
- 2 Ferrocytochrome C [cytosol] + 6 H+ [cytosol] + 0.5 O2 [cytosol] => 2 Ferricytochrome c [cytosol] + H2O [cytosol] + 4 H+ [extracellular space]. cytochrome-c oxidase (H+/e- = 2) (EC 1.9.3.1), encoded by Bacillus_wiedmannii_BAG2X1_2__.RAST.CDS.1662 and Bacillus_wiedmannii_BAG2X1_2__.RAST.CDS.1660 and Bacillus_wiedmannii_BAG2X1_2__.RAST.CDS.1659 and Bacillus_wiedmannii_BAG2X1_2__.RAST.CDS.1661.
- Reduced FMN + Isethionic acid + O2 => FMN + glycolaldehyde + H2O + H+ + Sulfite in the cytosol. FMNH2-dependent monooxygenase (EC 1.14.14.5), encoded by Bacillus_wiedmannii_BAG2X1_2__.RAST.CDS.2866.
- Reduced FMN + methanesulfonate + O2 => formaldehyde + FMN + H2O + H+ + Sulfite in the cytosol. FMNH2-dependent monooxygenase (methanesulfonate) (EC 1.14.14.34, 1.14.14.5, 1.14.14.), encoded by Bacillus_wiedmannii_BAG2X1_2__.RAST.CDS.2866.
- ethanesulfonate + Reduced FMN + O2 => Acetaldehyde + FMN + H2O + H+ + Sulfite in the cytosol. FMNH2-dependent monooxygenase (ethanesulfonate), encoded by Bacillus_wiedmannii_BAG2X1_2__.RAST.CDS.2866.
- butanesulfonate + Reduced FMN + O2 => Butanal + FMN + H2O + H+ + Sulfite in the cytosol. FMNH2-dependent monooxygenase (butanesulfonate) (EC 1.14.14.5), encoded by Bacillus_wiedmannii_BAG2X1_2__.RAST.CDS.2866.
- Reduced FMN + hexanesulfonate + O2 => FMN + H2O + H+ + hexanal + Sulfite in the cytosol. FMN-dependent monooxygenase (hexanesulfonate), encoded by Bacillus_wiedmannii_BAG2X1_2__.RAST.CDS.2866.
- Reduced FMN + O2 + sulfoacetate => FMN + glyoxylate + H2O + H+ + Sulfite in the cytosol. FMNH2-dependent monooxygenase (sulfoacetate), encoded by Bacillus_wiedmannii_BAG2X1_2__.RAST.CDS.2866.
- Hydrogen [cytosol] + 2 H+ [cytosol] + Ubiquinone-8 [cytosol] => 2 H+ [extracellular space] + Ubiquinol-8 [cytosol]. hydrogenase (ubiquinone-8: 2 protons) (EC 1.12.99.6), encoded by unknown genes and (Bacillus_wiedmannii_BAG2X1_2__.RAST.CDS.3983 or Bacillus_wiedmannii_BAG2X1_2__.RAST.CDS.358 or Bacillus_wiedmannii_BAG2X1_2__.RAST.CDS.763).
- H+ + NADH + Ubiquinone-8 => NAD+ + Ubiquinol-8 in the cytosol. NADH dehydrogenase (ubiquinone-8 ) (EC 1.6.5.3), encoded by Bacillus_wiedmannii_BAG2X1_2__.RAST.CDS.4661 or Bacillus_wiedmannii_BAG2X1_2__.RAST.CDS.498 or Bacillus_wiedmannii_BAG2X1_2__.RAST.CDS.630 or Bacillus_wiedmannii_BAG2X1_2__.RAST.CDS.643.
- 4.5 H+ [cytosol] + NADH [cytosol] + Ubiquinone-8 [cytosol] => 3.5 H+ [extracellular space] + NAD+ [cytosol] + Ubiquinol-8 [cytosol]. NADH dehydrogenase (ubiquinone-8 & 3.5 protons) (EC 1.6.5.3), encoded by Bacillus_wiedmannii_BAG2X1_2__.RAST.CDS.3880 or (Bacillus_wiedmannii_BAG2X1_2__.RAST.CDS.281 and Bacillus_wiedmannii_BAG2X1_2__.RAST.CDS.271 and Bacillus_wiedmannii_BAG2X1_2__.RAST.CDS.278 and Bacillus_wiedmannii_BAG2X1_2__.RAST.CDS.275 and Bacillus_wiedmannii_BAG2X1_2__.RAST.CDS.280 and Bacillus_wiedmannii_BAG2X1_2__.RAST.CDS.277 and Bacillus_wiedmannii_BAG2X1_2__.RAST.CDS.274 and Bacillus_wiedmannii_BAG2X1_2__.RAST.CDS.272 and unknown gene and Bacillus_wiedmannii_BAG2X1_2__.RAST.CDS.276 and unknown genes and Bacillus_wiedmannii_BAG2X1_2__.RAST.CDS.279 and Bacillus_wiedmannii_BAG2X1_2__.RAST.CDS.273).
- 2-Demethylmenaquinone 8 [cytosol] + 3.8 H+ [cytosol] + NADH [cytosol] => 2-Demethylmenaquinol 8 [cytosol] + 2.8 H+ [extracellular space] + NAD+ [cytosol]. NADH dehydrogenase (demethylmenaquinone-8 & 2.8 protons) (EC 1.6.5.3), encoded by Bacillus_wiedmannii_BAG2X1_2__.RAST.CDS.3880.
- 2-Demethylmenaquinone 8 + H+ + NADH => 2-Demethylmenaquinol 8 + NAD+ in the cytosol. NADH dehydrogenase (demethylmenaquinone-8 & 0 protons) (EC 1.6.5.3), encoded by Bacillus_wiedmannii_BAG2X1_2__.RAST.CDS.498 or Bacillus_wiedmannii_BAG2X1_2__.RAST.CDS.4661 or Bacillus_wiedmannii_BAG2X1_2__.RAST.CDS.643 or Bacillus_wiedmannii_BAG2X1_2__.RAST.CDS.630.
- 2 H+ [cytosol] + Nitrate [cytosol] + Ubiquinol-8 [cytosol] => H2O [cytosol] + 2 H+ [extracellular space] + Nitrite [cytosol] + Ubiquinone-8 [cytosol]. Nitrate reductase (Ubiquinol-8) (EC 1.7.99.4), encoded by 1053180.3.3706_3.peg or 1053180.3.3707_4.peg or 1053180.3.3708_2.peg or 1053180.3.3709_1.peg.
- 5 H+ + 3 NADH + Nitrite => 2 H2O + 3 NAD+ + Ammonium in the cytosol. nitrite Reductase (NADH) (EC 1.7.1.15), encoded by 1053180.3.3690_49.peg or 1053180.3.3691_52.peg.
- 5 H+ + 3 NADPH + Nitrite => 2 H2O + 3 NADP+ + Ammonium in the cytosol. Nitrite reductase (NADP) (EC 1.7.1.4), encoded by 1053180.3.3690_49.peg or 1053180.3.3691_52.peg.
- 4 H+ [cytosol] + Menaquinol 8 [cytosol] + 0.5 O2 [cytosol] => H2O [cytosol] + 4 H+ [extracellular space] + Menaquinone 8 [cytosol]. Cytochrome oxidase, proton pump (Menaquinol) (EC 1.10.3.12), encoded by 1053180.3.1636_5.peg or 1053180.3.1637_6.peg or 1053180.3.1638_7.peg or 1053180.3.1639_8.peg.
- H+ + Menaquinone 8 + NADH => Menaquinol 8 + NAD+ in the cytosol. NADH dehydrogenase (menaquinone-8 & 0 protons) (EC 1.6.5.3), encoded by Bacillus_wiedmannii_BAG2X1_2__.RAST.CDS.4661 or Bacillus_wiedmannii_BAG2X1_2__.RAST.CDS.498 or Bacillus_wiedmannii_BAG2X1_2__.RAST.CDS.643 or Bacillus_wiedmannii_BAG2X1_2__.RAST.CDS.630.
- 2 H+ [cytosol] + Menaquinol 8 [cytosol] + 0.5 O2 [cytosol] => H2O [cytosol] + 2 H+ [extracellular space] + Menaquinone 8 [cytosol]. cytochrome oxidase bd (menaquinol-8: 2 protons) (EC 1.10.3.12), encoded by 1053180.3.350_19.peg or 1053180.3.351_17.peg or 1053180.3.3919_19.peg or 1053180.3.3920_17.peg or 1053180.3.755_19.peg or 1053180.3.756_17.peg.
- 3 H+ [cytosol] + Menaquinone 8 [cytosol] + NADH [cytosol] => 2 H+ [extracellular space] + Menaquinol 8 [cytosol] + NAD+ [cytosol]. NADH dehydrogenase (menaquinone-8 & 2 protons) (EC 1.6.5.3), encoded by Bacillus_wiedmannii_BAG2X1_2__.RAST.CDS.3880.
- 2 H+ [cytosol] + Menaquinol 8 [cytosol] + Nitrate [cytosol] => H2O [cytosol] + 2 H+ [extracellular space] + Menaquinone 8 [cytosol] + Nitrite [cytosol]. Nitrate reductase (Menaquinol-8) (EC 1.7.99.4), encoded by 1053180.3.3706_3.peg or 1053180.3.3707_4.peg or 1053180.3.3708_2.peg or 1053180.3.3709_1.peg.
- 0.0030965 10-Formyltetrahydrofolate + 0.0030965 2-Demethylmenaquinone 8 + 0.0030965 5-Methyltetrahydrofolate + 0.0030965 acyl carrier protein + 0.025011 Peptidoglycan polymer (n subunits) + 0.0030965 Adenosylcobalamin + 0.42793 L-alanine + 0.0030965 S-Adenosyl-L-methionine + 0.2467 L-arginine + 0.20083 L-asparagine + 0.20083 L-aspartate + 40.1102 ATP + 0.0030965 calcium(2+) + 0.0030965 Chloride + 0.010648 cardiolipin (tetraoctadecanoyl, n-C18:0) + 0.010648 cardiolipin (14-methyl-hexadecanoyl, anteiso-C17) + 0.010648 cardiolipin (15-methyl-hexadecanoyl, iso-C17) + 0.0030965 CoA + 0.0030965 Co2+ + 0.084104 CTP + 0.0030965 Cu2+ + 0.076147 L-cysteine + 0.020906 dATP + 0.011141 dCTP + 0.011141 dGTP + DNA replication + 0.020906 dTTP + 0.0030965 FAD + 0.0030965 Fe2+ + 0.0030965 Fe3+ + 0.21909 L-glutamine + 0.21909 L-glutamate + 0.50987 Glycine + 0.001806 glycerol teichoic acid (n=45), linked, unsubstituted + 0.001806 glycerol teichoic acid (n=45), linked, D-ala substituted + 0.001806 glycerol teichoic acid (n=45), linked, glucose substituted + 0.0030965 Reduced glutathione + 0.13541 GTP + 35.5403 H2O + 0.079264 L-histidine + 0.2418 L-isoleucine + 0.0030965 potassium + 0.37539 L-leucine + 0.28544 L-lysine + 0.1278 L-methionine + 0.0030965 magnesium + 0.0030965 Mn2+ + 0.0030965 Menaquinone 8 + 0.0030965 NAD+ + 0.0030965 NADP+ + 0.010648 phosphatidylethanolamine (dioctadecanoyl, n-C18:0) + 0.010648 Phosphatidylethanolamine (14-methyl-hexadecanoyl, anteiso-C17) + 0.010648 Phosphatidylethanolamine (15-methyl-hexadecanoyl, iso-C17) + 0.010648 Phosphatidylglycerol (dioctadecanoyl, n-C18:0) + 0.010648 Phosphatidylglycerol (14-methyl-hexadecanoyl, anteiso-C17) + 0.010648 Phosphatidylglycerol (15-methyl-hexadecanoyl, iso-C17) + 0.15452 L-phenylalanine + 0.0030965 Protoheme + 0.18435 L-proline + Protein biosynthesis + 0.0030965 Putrescine + 0.0030965 Pyridoxal 5-phosphate + 0.0030965 Ubiquinone-8 + 0.0030965 Riboflavin + RNA transcription + 0.17946 L-serine + 0.0030965 Siroheme + 0.0030965 sulfate + 0.0030965 Spermidine + 0.001885 minor teichoic acid (acetylgalactosamine glucose phosphate, n=30) + 0.001806 teichuronic acid (GlcA + GalNac, 45 repeating unit) + 0.0030965 5,6,7,8-Tetrahydrofolate + 0.0030965 Thiamine diphosphate + 0.21107 L-threonine + 0.047202 L-tryptophan + 0.12068 L-tyrosine + 0.025011 Undecaprenyl diphosphate + 0.001806 UDP-D-glucuronate + 0.090832 UTP + 0.35223 L-valine + 0.0030965 Zinc => 0.025011 Peptidoglycan polymer (n-1 subunits) + 40 ADP + 0.0030965 apoprotein + Produced biomass + 0.0030965 Cobinamide + 0.0030965 5,6-Dimethylbenzimidazole + 40 H+ + 39.9969 phosphate + 0.48461 Diphosphate in the cytosol. bio1, no gene assigned.